One subsystem of Lactobacillus plantarum strain FlyG8.1.2 (Tjmoutinho/Lactobacillus), a genome-scale metabolic model of Lactiplantibacillus plantarum: 11 reactions and 8 genes.
The model file names no subsystems; reactions are grouped by the subsystem or pathway that their identifiers have in BiGG, VMH, KEGG or MetaCyc, so a group may be only a fragment of its pathway.

reaction | equation | compartment | EC | gene rule | PMID
5-methyltetrahydrofolate:NADP+ oxidoreductase | NADP + 5-Methyltetrahydrofolate ⇌ NADPH + H+ + 5-10-Methylenetetrahydrofolate | cytosol | 1.5.1.20 | 1590_._605_._peg_._835 | -
5,10-methylenetetrahydrofolate:NADP+ oxidoreductase | NADP + 5-10-Methylenetetrahydrofolate ⇌ NADPH + 5-10-Methenyltetrahydrofolate | cytosol | 1.5.1.5 | 1590_._605_._peg_._37 and 1590_._605_._peg_._37 | -
5,10-Methenyltetrahydrofolate 5-hydrolase(decyclizing) | H2O + 5-10-Methenyltetrahydrofolate ⇌ H+ + 10-Formyltetrahydrofolate | cytosol | 3.5.4.9 | 1590_._605_._peg_._207 or (1590_._605_._peg_._37 and 1590_._605_._peg_._37) | -
Formate:tetrahydrofolate ligase (ADP-forming) | ATP + Formate + Tetrahydrofolate ⇌ ADP + Phosphate + 10-Formyltetrahydrofolate | cytosol | 6.3.4.3 | 1590_._605_._peg_._207 | -
rxn03005 | 2 H+ + Tetrahydrofolate + N-Formyl-GAR ⇌ H2O + 5-10-Methenyltetrahydrofolate + GAR | cytosol | 2.1.2.2 | 1590_._605_._peg_._2884 or 1590_._605_._peg_._2885 | -
S-Aminomethyldihydrolipoylprotein:(6S)-tetrahydrofolate aminomethyltransferase (ammonia-forming) | H2O + 5-10-Methenyltetrahydrofolate ⇌ H+ + 5-Formyltetrahydrofolate | cytosol | 2.1.2.10 | 1590_._605_._peg_._2884 or 1590_._605_._peg_._2885 | -
5-Formyltetrahydrofolate:L-glutamate N-formiminotransferase | L-Glutamate + 5-Formyltetrahydrofolate ⇌ H+ + Tetrahydrofolate + N-Formyl-L-glutamate | cytosol | 2.1.2.5 | 1590_._605_._peg_._53 | -
5,6,7,8-Tetrahydrofolate:NADP+ oxidoreductase | NADP + Tetrahydrofolate ⇌ NADPH + H+ + Dihydrofolate | cytosol | 1.5.1.3 | 1590_._605_._peg_._289 | -
Dihydrofolate:NADP+ oxidoreductase | NADP + Dihydrofolate ⇌ NADPH + H+ + Folate | cytosol | 1.5.1.3 | 1590_._605_._peg_._289 | -
5-Formyltetrahydrofolate cyclo-ligase (ADP-forming) | ATP + 5-Formyltetrahydrofolate → ADP + Phosphate + 5-10-Methenyltetrahydrofolate | cytosol | 6.3.3.2 | 1590_._605_._peg_._7 | -
5-methyltetrahydrofolate:NAD+ oxidoreductase | NAD + 5-Methyltetrahydrofolate ⇌ NADH + H+ + 5-10-Methylenetetrahydrofolate | cytosol | 1.5.1.20 | 1590_._605_._peg_._835 | -

Genes: 1590_._605_._peg_._835, 1590_._605_._peg_._37, 1590_._605_._peg_._53, 1590_._605_._peg_._207, 1590_._605_._peg_._7, 1590_._605_._peg_._2884, 1590_._605_._peg_._2885, 1590_._605_._peg_._289

Subsystem: One carbon pool by folate